One subsystem of SRR9274786.asm1 (Gibbons-Lab/2021_microbiome_course_data), a genome-scale metabolic model of an organism or community that the file does not name: 4 reactions and 8 genes.
The model file names no subsystems; reactions are grouped by the subsystem or pathway that their identifiers have in BiGG, VMH, KEGG or MetaCyc, so a group may be only a fragment of its pathway.

reaction | equation | compartment | EC | gene rule | PMID
Fatty acid biosynthesis (n-C14:1) | Dodecanoyl-ACP (n-C12:0ACP) + 2 H+ + Malonyl-[acyl-carrier protein] + NADPH => Acyl carrier protein + CO2 + H2O + NADP+ + Cis-tetradec-7-enoyl-[acyl-carrier protein] (n-C14:1) | cytosol | - | (k141_132_1 and k141_286_24 and k141_68_25 and k141_85_134 and k141_86_5) or (k141_145_2 and k141_286_24 and k141_68_25 and k141_85_134 and k141_86_5) | -
B-ketoacyl synthetase (octadecanoate) | Acetyl-CoA + 23 H+ + 8 Malonyl CoA + 16 NADPH => 8 CO2 + 9 CoA + 7 H2O + 16 NADP+ + Octadecanoate (n-C18:0) | cytosol | 2.3.1.41 | (k141_145_2 and k141_234_6 and k141_68_25 and k141_85_134) or (k141_120_12 and k141_145_2 and k141_286_24 and k141_68_25 and k141_85_134) | -
B-ketoacyl synthetase (n-C18:1) | Acetyl-CoA + 22 H+ + 8 Malonyl CoA + 15 NADPH => 8 CO2 + 9 CoA + 7 H2O + 15 NADP+ + Octadecenoate (n-C18:1) | cytosol | - | (k141_145_2 and k141_234_6 and k141_68_25 and k141_85_134) or (k141_120_12 and k141_145_2 and k141_286_24 and k141_68_25 and k141_85_134) | -
B-ketoacyl synthetase (n-C16:1) | Acetyl-CoA + 19 H+ + 7 Malonyl CoA + 13 NADPH => 7 CO2 + 8 CoA + 6 H2O + Hexadecenoate (n-C16:1) + 13 NADP+ | cytosol | - | (k141_145_2 and k141_234_6 and k141_68_25 and k141_85_134) or (k141_120_12 and k141_145_2 and k141_286_24 and k141_68_25 and k141_85_134) | -

Genes: k141_132_1, k141_286_24, k141_68_25, k141_85_134, k141_86_5, k141_145_2, k141_234_6, k141_120_12

Subsystem: Fatty acid synthesis